A KEGG organism pathway
Organism: Reinekea forsetii (Prokaryotes > Bacteria > other Gammaproteobacteria > Reinekea) (part 4 of 8)
Genes are placed on KEGG's reference pathway by orthology. The organism may not use every step.

## Reaction sequence 51 (genes listed for only part of it)
(4) UDP-2,3-bis(3-hydroxytetradecanoyl)glucosamine <=> Lipid X. UDP-2,3-bis(3-hydroxytetradecanoyl)glucosamine + H2O <=> UMP + Lipid X (R04549, EC 3.6.1.54). Catalysed by UDP-2,3-diacylglucosamine hydrolase: REIFOR_01676.
(5) UDP-2,3-bis(3-hydroxytetradecanoyl)glucosamine + Lipid X <=> Lipid A disaccharide. UDP-2,3-bis(3-hydroxytetradecanoyl)glucosamine + Lipid X <=> UDP + Lipid A disaccharide (R04606, EC 2.4.1.182). Catalysed by lipid-A-disaccharide synthase: REIFOR_00948.
(6) Lipid A disaccharide <=> 2,3,2'3'-Tetrakis(3-hydroxytetradecanoyl)-D-glucosaminyl-1,6-beta-D-glucosamine 1,4'-bisphosphate. ATP + Lipid A disaccharide <=> ADP + 2,3,2'3'-Tetrakis(3-hydroxytetradecanoyl)-D-glucosaminyl-1,6-beta-D-glucosamine 1,4'-bisphosphate (R04657, EC 2.7.1.130). Catalysed by tetraacyldisaccharide 4'-kinase: REIFOR_01652.
(7) 2,3,2'3'-Tetrakis(3-hydroxytetradecanoyl)-D-glucosaminyl-1,6-beta-D-glucosamine 1,4'-bisphosphate <=> 3-Deoxy-D-manno-octulosonyl-lipid IV(A). 2,3,2'3'-Tetrakis(3-hydroxytetradecanoyl)-D-glucosaminyl-1,6-beta-D-glucosamine 1,4'-bisphosphate + CMP-3-deoxy-D-manno-octulosonate <=> 3-Deoxy-D-manno-octulosonyl-lipid IV(A) + CMP (R04658, EC 2.4.99.12). Catalysed by 3-deoxy-D-manno-octulosonic-acid transferase: REIFOR_00315.
(8) 3-Deoxy-D-manno-octulosonyl-lipid IV(A) <=> KDO2-lipid IVA. 3-Deoxy-D-manno-octulosonyl-lipid IV(A) + CMP-3-deoxy-D-manno-octulosonate <=> KDO2-lipid IVA + CMP (R05074, EC 2.4.99.13). Catalysed by 3-deoxy-D-manno-octulosonic-acid transferase: REIFOR_00315.
(9) KDO2-lipid IVA <=> Lauroyl-KDO2-lipid IV(A). Dodecanoyl-[acyl-carrier protein] + KDO2-lipid IVA <=> Lauroyl-KDO2-lipid IV(A) + Acyl-carrier protein (R05146, EC 2.3.1.241). Catalysed by Kdo2-lipid IVA lauroyltransferase/acyltransferase: REIFOR_00385.
(10) Lauroyl-KDO2-lipid IV(A) <=> KDO2-lipid A. Reaction R05075. No gene is listed for this step.

## Reaction sequence 52 (genes listed for only part of it)
(1) GTP <=> 2,5-Diamino-6-(5-phospho-D-ribosylamino)pyrimidin-4(3H)-one. GTP + 4 H2O <=> Formate + 2,5-Diamino-6-(5-phospho-D-ribosylamino)pyrimidin-4(3H)-one + 2 Orthophosphate (R00425, EC 3.5.4.25). Catalysed by GTP cyclohydrolase II: REIFOR_03342; 3,4-dihydroxy 2-butanone 4-phosphate synthase / GTP cyclohydrolase II: REIFOR_02989.
(2) 2,5-Diamino-6-(5-phospho-D-ribosylamino)pyrimidin-4(3H)-one <=> 5-Amino-6-(5'-phosphoribosylamino)uracil. 2,5-Diamino-6-(5-phospho-D-ribosylamino)pyrimidin-4(3H)-one + H2O <=> 5-Amino-6-(5'-phosphoribosylamino)uracil + Ammonia (R03459, EC 3.5.4.26). Catalysed by diaminohydroxyphosphoribosylaminopyrimidine deaminase / 5-amino-6-(5-phosphoribosylamino)uracil reductase: ribD (REIFOR_02990).
(3) 5-Amino-6-(5'-phosphoribosylamino)uracil <=> 5-Amino-6-(5'-phospho-D-ribitylamino)uracil. 5-Amino-6-(5'-phospho-D-ribitylamino)uracil + NADP+ <=> 5-Amino-6-(5'-phosphoribosylamino)uracil + NADPH + H+ (R03458, EC 1.1.1.193). Catalysed by diaminohydroxyphosphoribosylaminopyrimidine deaminase / 5-amino-6-(5-phosphoribosylamino)uracil reductase: ribD.
(4) 5-Amino-6-(5'-phospho-D-ribitylamino)uracil <=> 5-Amino-6-(1-D-ribitylamino)uracil. Reaction R07280. No gene is listed for this step.
(5) New starting compound: D-Ribulose 5-phosphate <=> L-3,4-Dihydroxybutan-2-one 4-phosphate. D-Ribulose 5-phosphate <=> L-3,4-Dihydroxybutan-2-one 4-phosphate + Formate (R07281, EC 4.1.99.12). Catalysed by 3,4-dihydroxy 2-butanone 4-phosphate synthase / GTP cyclohydrolase II: REIFOR_02989.
(6) 5-Amino-6-(1-D-ribitylamino)uracil + L-3,4-Dihydroxybutan-2-one 4-phosphate <=> 6,7-Dimethyl-8-(D-ribityl)lumazine. 5-Amino-6-(1-D-ribitylamino)uracil + L-3,4-Dihydroxybutan-2-one 4-phosphate <=> 6,7-Dimethyl-8-(D-ribityl)lumazine + 2 H2O + Orthophosphate (R04457, EC 2.5.1.78). Catalysed by 6,7-dimethyl-8-ribityllumazine synthase: ribH (REIFOR_02988).
(7) 6,7-Dimethyl-8-(D-ribityl)lumazine <=> Riboflavin. 2 6,7-Dimethyl-8-(D-ribityl)lumazine <=> Riboflavin + 5-Amino-6-(1-D-ribitylamino)uracil (R00066, EC 2.5.1.9). Catalysed by riboflavin synthase: REIFOR_02402.
(8) Riboflavin <=> FMN. ATP + Riboflavin <=> ADP + FMN (R00549, EC 2.7.1.26). Catalysed by riboflavin kinase / FMN adenylyltransferase: REIFOR_00409.
(9) FMN <=> FAD. ATP + FMN <=> Diphosphate + FAD (R00161, EC 2.7.7.2). Catalysed by riboflavin kinase / FMN adenylyltransferase: REIFOR_00409.

## Reaction sequence 53
(1) ADP <=> dADP. dADP + Thioredoxin disulfide + H2O <=> Thioredoxin + ADP (R02017, EC 1.17.4.1). Catalysed by ribonucleoside-diphosphate reductase alpha chain: REIFOR_02302.
(2) dADP <=> dATP. ATP + dADP <=> ADP + dATP (R01137, EC 2.7.4.6). Catalysed by nucleoside-diphosphate kinase: REIFOR_02051.
(3) New starting compound: GDP <=> dGDP. dGDP + Thioredoxin disulfide + H2O <=> GDP + Thioredoxin (R02019, EC 1.17.4.1). Catalysed by ribonucleoside-diphosphate reductase alpha chain: REIFOR_02302.
(4) dGDP <=> dGTP. ATP + dGDP <=> ADP + dGTP (R01857, EC 2.7.4.6). Catalysed by nucleoside-diphosphate kinase: REIFOR_02051.
(5) New starting compound: CDP <=> dCDP. dCDP + Thioredoxin disulfide + H2O <=> Thioredoxin + CDP (R02024, EC 1.17.4.1). Catalysed by ribonucleoside-diphosphate reductase alpha chain: REIFOR_02302.
(6) dCDP <=> dCTP. ATP + dCDP <=> ADP + dCTP (R02326, EC 2.7.4.6). Catalysed by nucleoside-diphosphate kinase: REIFOR_02051.
(7) New starting compound: UDP <=> dUDP. dUDP + Thioredoxin disulfide + H2O <=> Thioredoxin + UDP (R02018, EC 1.17.4.1). Catalysed by ribonucleoside-diphosphate reductase alpha chain: REIFOR_02302.
(8) dUDP <=> dUTP. ATP + dUDP <=> ADP + dUTP (R02331, EC 2.7.4.6). Catalysed by nucleoside-diphosphate kinase: REIFOR_02051.

## Reaction sequence 54 (genes listed for only part of it)
(1) Chorismate <=> Isochorismate (R01717, EC 5.4.4.2). Catalysed by menaquinone-specific isochorismate synthase: menF (REIFOR_00523).
(2) Isochorismate <=> 2-Succinyl-5-enolpyruvyl-6-hydroxy-3-cyclohexene-1-carboxylate. Isochorismate + 2-Oxoglutarate <=> 2-Succinyl-5-enolpyruvyl-6-hydroxy-3-cyclohexene-1-carboxylate + CO2 (R08165, EC 2.2.1.9). Catalysed by 2-succinyl-5-enolpyruvyl-6-hydroxy-3-cyclohexene-1-carboxylate synthase: menD (REIFOR_00522).
(3) 2-Succinyl-5-enolpyruvyl-6-hydroxy-3-cyclohexene-1-carboxylate <=> (1R,6R)-6-Hydroxy-2-succinylcyclohexa-2,4-diene-1-carboxylate. 2-Succinyl-5-enolpyruvyl-6-hydroxy-3-cyclohexene-1-carboxylate <=> (1R,6R)-6-Hydroxy-2-succinylcyclohexa-2,4-diene-1-carboxylate + Pyruvate (R08166, EC 4.2.99.20). Catalysed by 2-succinyl-6-hydroxy-2,4-cyclohexadiene-1-carboxylate synthase: menH (REIFOR_00521).
(4) (1R,6R)-6-Hydroxy-2-succinylcyclohexa-2,4-diene-1-carboxylate <=> 2-Succinylbenzoate. 2-Succinylbenzoate + H2O <=> (1R,6R)-6-Hydroxy-2-succinylcyclohexa-2,4-diene-1-carboxylate (R04031, EC 4.2.1.113). Catalysed by o-succinylbenzoate synthase: menC (REIFOR_00519).
(5) 2-Succinylbenzoate <=> 2-Succinylbenzoyl-CoA. ATP + 2-Succinylbenzoate + CoA <=> AMP + Diphosphate + 2-Succinylbenzoyl-CoA (R04030, EC 6.2.1.26). Catalysed by o-succinylbenzoate---CoA ligase: menE (REIFOR_00518).
(6) 2-Succinylbenzoyl-CoA <=> 1,4-Dihydroxy-2-naphthoyl-CoA. 2-Succinylbenzoyl-CoA <=> 1,4-Dihydroxy-2-naphthoyl-CoA + H2O (R07263, EC 4.1.3.36). Catalysed by naphthoate synthase: menB (REIFOR_00520).
(7) 1,4-Dihydroxy-2-naphthoyl-CoA <=> 1,4-Dihydroxy-2-naphthoate. Reaction R07262. No gene is listed for this step.
(8) 1,4-Dihydroxy-2-naphthoate + all-trans-Polyprenyl diphosphate <=> Demethylmenaquinol. all-trans-Polyprenyl diphosphate + 1,4-Dihydroxy-2-naphthoate <=> Demethylmenaquinol + Diphosphate + CO2 (R10757, EC 2.5.1.74). Catalysed by 1,4-dihydroxy-2-naphthoate polyprenyltransferase: REIFOR_02342.
(9) Demethylmenaquinol <=> Menaquinol. Demethylmenaquinol + S-Adenosyl-L-methionine <=> Menaquinol + S-Adenosyl-L-homocysteine (R09736, EC 2.1.1.163). Catalysed by demethylmenaquinone methyltransferase / 2-methoxy-6-polyprenyl-1,4-benzoquinol methylase: ubiE.

## Reaction sequence 55 (genes listed for only part of it)
(1) L-Aspartate <=> 4-Phospho-L-aspartate. Reaction R00480 (REIFOR_00974, REIFOR_03239, REIFOR_03249), as in step 1 of reaction sequence 9.
(2) 4-Phospho-L-aspartate <=> L-Aspartate 4-semialdehyde. Reaction R02291 (REIFOR_01991), as in step 2 of reaction sequence 9.
(3) L-Aspartate 4-semialdehyde <=> L-Homoserine. Reaction R01773 (REIFOR_02201), as in step 3 of reaction sequence 19. Alternatively: Reaction R01775 (REIFOR_02201), as in step 3 of reaction sequence 19.
(4) L-Homoserine <=> O-Succinyl-L-homoserine. Succinyl-CoA + L-Homoserine <=> CoA + O-Succinyl-L-homoserine (R01777, EC 2.3.1.46). Catalysed by homoserine O-acetyltransferase/O-succinyltransferase: REIFOR_00322.
(5) O-Succinyl-L-homoserine <=> L-Cystathionine. Reaction R03260. No gene is listed for this step.
(6) From the product of step 3: L-Homoserine <=> O-Phospho-L-homoserine. Reaction R01771 (REIFOR_01700, REIFOR_02882), as in step 4 of reaction sequence 19.
(7) O-Phospho-L-homoserine <=> L-Cystathionine. Reaction R13363. No gene is listed for this step.
(8) L-Cystathionine <=> L-Homocysteine. L-Cystathionine + H2O <=> L-Homocysteine + Ammonia + Pyruvate (R01286, EC 4.4.1.13). Catalysed by cysteine-S-conjugate beta-lyase: REIFOR_01843, REIFOR_02188.
(9) L-Homocysteine <=> L-Methionine. 5-Methyltetrahydrofolate + L-Homocysteine <=> Tetrahydrofolate + L-Methionine (R00946, EC 2.1.1.13). Catalysed by 5-methyltetrahydrofolate--homocysteine methyltransferase: REIFOR_01262.

## Reaction sequence 56 (genes listed for only part of it)
(1) D-Glyceraldehyde 3-phosphate + Pyruvate <=> 1-Deoxy-D-xylulose 5-phosphate. Pyruvate + D-Glyceraldehyde 3-phosphate <=> 1-Deoxy-D-xylulose 5-phosphate + CO2 (R05636, EC 2.2.1.7). Catalysed by 1-deoxy-D-xylulose-5-phosphate synthase: REIFOR_02813.
(2) 1-Deoxy-D-xylulose 5-phosphate <=> 2-C-Methyl-D-erythritol 4-phosphate. 2-C-Methyl-D-erythritol 4-phosphate + NADP+ <=> 1-Deoxy-D-xylulose 5-phosphate + NADPH + H+ (R05688, EC 1.1.1.267). Catalysed by 1-deoxy-D-xylulose-5-phosphate reductoisomerase: REIFOR_00941.
(3) 2-C-Methyl-D-erythritol 4-phosphate <=> 4-(Cytidine 5'-diphospho)-2-C-methyl-D-erythritol. 2-C-Methyl-D-erythritol 4-phosphate + CTP <=> 4-(Cytidine 5'-diphospho)-2-C-methyl-D-erythritol + Diphosphate (R05633, EC 2.7.7.60). Catalysed by 2-C-methyl-D-erythritol 4-phosphate cytidylyltransferase: REIFOR_00957.
(4) 4-(Cytidine 5'-diphospho)-2-C-methyl-D-erythritol <=> 2-Phospho-4-(cytidine 5'-diphospho)-2-C-methyl-D-erythritol. 4-(Cytidine 5'-diphospho)-2-C-methyl-D-erythritol + ATP <=> 2-Phospho-4-(cytidine 5'-diphospho)-2-C-methyl-D-erythritol + ADP (R05634, EC 2.7.1.148). Catalysed by 4-diphosphocytidyl-2-C-methyl-D-erythritol kinase: REIFOR_01372.
(5) 2-Phospho-4-(cytidine 5'-diphospho)-2-C-methyl-D-erythritol <=> 2-C-Methyl-D-erythritol 2,4-cyclodiphosphate. 2-Phospho-4-(cytidine 5'-diphospho)-2-C-methyl-D-erythritol <=> 2-C-Methyl-D-erythritol 2,4-cyclodiphosphate + CMP (R05637, EC 4.6.1.12). Catalysed by 2-C-methyl-D-erythritol 2,4-cyclodiphosphate synthase: REIFOR_00958.
(6) 2-C-Methyl-D-erythritol 2,4-cyclodiphosphate <=> 1-Hydroxy-2-methyl-2-butenyl 4-diphosphate. 2-C-Methyl-D-erythritol 2,4-cyclodiphosphate + 2 Reduced ferredoxin <=> 1-Hydroxy-2-methyl-2-butenyl 4-diphosphate + H2O + 2 Oxidized ferredoxin (R08689, EC 1.17.7.1). Catalysed by (E)-4-hydroxy-3-methylbut-2-enyl-diphosphate synthase: ispG (REIFOR_02048). Alternatively: 1-Hydroxy-2-methyl-2-butenyl 4-diphosphate + H2O + Oxidized flavodoxin <=> 2-C-Methyl-D-erythritol 2,4-cyclodiphosphate + Reduced flavodoxin (R10859, EC 1.17.7.3). Catalysed by (E)-4-hydroxy-3-methylbut-2-enyl-diphosphate synthase: ispG.
(7) 1-Hydroxy-2-methyl-2-butenyl 4-diphosphate <=> Isopentenyl diphosphate. 1-Hydroxy-2-methyl-2-butenyl 4-diphosphate + 2 Reduced ferredoxin + 2 H+ <=> Isopentenyl diphosphate + 2 Oxidized ferredoxin + H2O (R05884, EC 1.17.7.4). Catalysed by 4-hydroxy-3-methylbut-2-en-1-yl diphosphate reductase: ispH (REIFOR_00412).
(8) Isopentenyl diphosphate <=> Dimethylallyl diphosphate. Reaction R01123. No gene is listed for this step.

## Reaction sequence 57 (genes listed for only part of it)
(1) Malonyl-[acyl-carrier protein] <=> Malonyl-[acp] methyl ester. S-Adenosyl-L-methionine + Malonyl-[acyl-carrier protein] <=> S-Adenosyl-L-homocysteine + Malonyl-[acp] methyl ester (R09543, EC 2.1.1.197). Catalysed by malonyl-CoA O-methyltransferase: bioC (REIFOR_03025).
(2) Malonyl-[acp] methyl ester <=> 3-Ketoglutaryl-[acp] methyl ester. Malonyl-[acp] methyl ester + Malonyl-[acyl-carrier protein] <=> 3-Ketoglutaryl-[acp] methyl ester + CO2 + Acyl-carrier protein (R10115, EC 2.3.1.179, 2.3.1.41). Catalysed by 3-oxoacyl-[acyl-carrier-protein] synthase I: REIFOR_01181; 3-oxoacyl-[acyl-carrier-protein] synthase II: REIFOR_01639.
(3) 3-Ketoglutaryl-[acp] methyl ester <=> 3-Hydroxyglutaryl-[acp] methyl ester. 3-Ketoglutaryl-[acp] methyl ester + NADPH + H+ <=> 3-Hydroxyglutaryl-[acp] methyl ester + NADP+ (R10116, EC 1.1.1.100). Catalysed by 3-oxoacyl-[acyl-carrier protein] reductase: REIFOR_01456, REIFOR_01501, REIFOR_01641.
(4) 3-Hydroxyglutaryl-[acp] methyl ester <=> Enoylglutaryl-[acp] methyl ester. 3-Hydroxyglutaryl-[acp] methyl ester <=> Enoylglutaryl-[acp] methyl ester + H2O (R10117, EC 4.2.1.59). Catalysed by 3-hydroxyacyl-[acyl-carrier-protein] dehydratase: REIFOR_00946.
(5) Enoylglutaryl-[acp] methyl ester <=> Glutaryl-[acp] methyl ester. Reaction R10118. No gene is listed for this step.
(6) Glutaryl-[acp] methyl ester <=> 3-Ketopimeloyl-[acp] methyl ester. Glutaryl-[acp] methyl ester + Malonyl-[acyl-carrier protein] <=> 3-Ketopimeloyl-[acp] methyl ester + CO2 + Acyl-carrier protein (R10119, EC 2.3.1.179, 2.3.1.41). Catalysed by 3-oxoacyl-[acyl-carrier-protein] synthase I: REIFOR_01181; 3-oxoacyl-[acyl-carrier-protein] synthase II: REIFOR_01639.
(7) 3-Ketopimeloyl-[acp] methyl ester <=> 3-Hydroxypimeloyl-[acp] methyl ester. 3-Ketopimeloyl-[acp] methyl ester + NADPH + H+ <=> 3-Hydroxypimeloyl-[acp] methyl ester + NADP+ (R10120, EC 1.1.1.100). Catalysed by 3-oxoacyl-[acyl-carrier protein] reductase: REIFOR_01456, REIFOR_01501, REIFOR_01641.
(8) 3-Hydroxypimeloyl-[acp] methyl ester <=> Enoylpimeloyl-[acp] methyl ester. 3-Hydroxypimeloyl-[acp] methyl ester <=> Enoylpimeloyl-[acp] methyl ester + H2O (R10121, EC 4.2.1.59). Catalysed by 3-hydroxyacyl-[acyl-carrier-protein] dehydratase: REIFOR_00946.
(9) Enoylpimeloyl-[acp] methyl ester <=> Pimeloyl-[acyl-carrier protein] methyl ester. Reaction R10122. No gene is listed for this step.
(10) Pimeloyl-[acyl-carrier protein] methyl ester <=> Pimeloyl-[acyl-carrier protein]. Pimeloyl-[acyl-carrier protein] methyl ester + H2O <=> Pimeloyl-[acyl-carrier protein] + Methanol (R09725, EC 3.1.1.85). Catalysed by pimeloyl-[acyl-carrier protein] methyl ester esterase: REIFOR_03026.

## Reaction sequence 58 (genes listed for only part of it)
(1) GTP <=> Formamidopyrimidine nucleoside triphosphate. Reaction R00428 (REIFOR_02907), as in step 1 of reaction sequence 2.
(2) Formamidopyrimidine nucleoside triphosphate <=> 2,5-Diaminopyrimidine nucleoside triphosphate. Reaction R05046 (REIFOR_02907), as in step 2 of reaction sequence 2.
(3) 2,5-Diaminopyrimidine nucleoside triphosphate <=> 2,5-Diamino-6-(5'-triphosphoryl-3',4'-trihydroxy-2'-oxopentyl)-amino-4-oxopyrimidine. Reaction R05048 (REIFOR_02907), as in step 3 of reaction sequence 2.
(4) 2,5-Diamino-6-(5'-triphosphoryl-3',4'-trihydroxy-2'-oxopentyl)-amino-4-oxopyrimidine <=> 7,8-Dihydroneopterin 3'-triphosphate. Reaction R04639 (REIFOR_02907), as in step 4 of reaction sequence 2.
(5) 7,8-Dihydroneopterin 3'-triphosphate <=> 6-Carboxy-5,6,7,8-tetrahydropterin. Reaction R09959. No gene is listed for this step.
(6) 6-Carboxy-5,6,7,8-tetrahydropterin <=> 7-Carboxy-7-carbaguanine. 6-Carboxy-5,6,7,8-tetrahydropterin <=> 7-Carboxy-7-carbaguanine + Ammonia (R10002, EC 4.3.99.3). Catalysed by 7-carboxy-7-deazaguanine synthase: REIFOR_02098.
(7) 7-Carboxy-7-carbaguanine <=> 7-Cyano-7-carbaguanine. 2 ATP + Ammonia + 7-Carboxy-7-carbaguanine <=> 2 AMP + 2 Diphosphate + 7-Cyano-7-carbaguanine (R09978, EC 6.3.4.20). Catalysed by 7-cyano-7-deazaguanine synthase: REIFOR_01030.
(8) 7-Cyano-7-carbaguanine <=> 7-Aminomethyl-7-carbaguanine. 7-Aminomethyl-7-carbaguanine + 2 NADP+ <=> 7-Cyano-7-carbaguanine + 2 NADPH + 2 H+ (R07605, EC 1.7.1.13). Catalysed by 7-cyano-7-deazaguanine reductase: queF (REIFOR_02270).

## Reaction sequence 59 (genes listed for only part of it)
(1) D-Erythrose 4-phosphate <=> 4-Phospho-D-erythronate. Reaction R01825. No gene is listed for this step.
(2) 4-Phospho-D-erythronate <=> 2-Oxo-3-hydroxy-4-phosphobutanoate. 4-Phospho-D-erythronate + NAD+ <=> 2-Oxo-3-hydroxy-4-phosphobutanoate + NADH + H+ (R04210, EC 1.1.1.290). Catalysed by erythronate-4-phosphate dehydrogenase: pdxB (REIFOR_01058).
(3) 2-Oxo-3-hydroxy-4-phosphobutanoate <=> O-Phospho-4-hydroxy-L-threonine. O-Phospho-4-hydroxy-L-threonine + 2-Oxoglutarate <=> 2-Oxo-3-hydroxy-4-phosphobutanoate + L-Glutamate (R05085, EC 2.6.1.52). Catalysed by phosphoserine aminotransferase: REIFOR_00925.
(4) O-Phospho-4-hydroxy-L-threonine <=> 2-Amino-3-oxo-4-phosphonooxybutyrate. O-Phospho-4-hydroxy-L-threonine + NAD+ <=> 2-Amino-3-oxo-4-phosphonooxybutyrate + NADH + H+ (R05681, EC 1.1.1.262). Catalysed by 4-hydroxythreonine-4-phosphate dehydrogenase: pdxA (REIFOR_00449).
(5) 2-Amino-3-oxo-4-phosphonooxybutyrate <=> 3-Amino-2-oxopropyl phosphate. 2-Amino-3-oxo-4-phosphonooxybutyrate <=> 3-Amino-2-oxopropyl phosphate + CO2 (R07406, EC 1.1.1.262). Catalysed by 4-hydroxythreonine-4-phosphate dehydrogenase: pdxA.
(6) 3-Amino-2-oxopropyl phosphate <=> Pyridoxine phosphate. 3-Amino-2-oxopropyl phosphate + 1-Deoxy-D-xylulose 5-phosphate <=> Pyridoxine phosphate + Orthophosphate + 2 H2O (R05838, EC 2.6.99.2). Catalysed by pyridoxine 5-phosphate synthase: REIFOR_03324.
(7) Pyridoxine phosphate <=> Pyridoxal phosphate. Pyridoxine phosphate + Oxygen <=> Hydrogen peroxide + Pyridoxal phosphate (R00278, EC 1.4.3.5). Catalysed by pyridoxamine 5'-phosphate oxidase: REIFOR_03298.

## Reaction sequence 60
(1) UDP <=> dUDP. Reaction R02018 (REIFOR_02302), as in step 7 of reaction sequence 53.
(2) dUDP <=> dUTP. Reaction R02331 (REIFOR_02051), as in step 8 of reaction sequence 53.
(3) dUTP <=> dUMP. dUTP + H2O <=> dUMP + Diphosphate (R02100, EC 3.6.1.23). Catalysed by dUTP diphosphatase: REIFOR_03232.
(4) dUMP <=> dTMP. dUMP + 5,10-Methylenetetrahydrofolate <=> Dihydrofolate + dTMP (R02101, EC 2.1.1.45). Catalysed by thymidylate synthase: REIFOR_00191.
(5) dTMP <=> dTDP. ATP + dTMP <=> ADP + dTDP (R02094, EC 2.7.4.9). Catalysed by dTMP kinase: REIFOR_01636.
(6) dTDP <=> dTTP. ATP + dTDP <=> ADP + dTTP (R02093, EC 2.7.4.6). Catalysed by nucleoside-diphosphate kinase: REIFOR_02051.

## Reaction sequence 61 (genes listed for only part of it)
(1) Acetyl-CoA + Oxaloacetate <=> Citrate. Reaction R00351 (REIFOR_01559, REIFOR_02262), as in step 1 of reaction sequence 4.
(2) Citrate <=> cis-Aconitate. Reaction R01325 (REIFOR_02100), as in step 2 of reaction sequence 4.
(3) cis-Aconitate <=> Isocitrate. Reaction R01900 (REIFOR_02100), as in step 2 of reaction sequence 4.
(4) Isocitrate <=> Glyoxylate. Isocitrate <=> Succinate + Glyoxylate (R00479, EC 4.1.3.1). Catalysed by isocitrate/methylisocitrate lyase: REIFOR_01757.
(5) Acetyl-CoA + Glyoxylate <=> (S)-Malate. (S)-Malate + CoA <=> Acetyl-CoA + H2O + Glyoxylate (R00472, EC 2.3.3.9). Catalysed by malate synthase: REIFOR_01341, REIFOR_01755.
(6) (S)-Malate <=> Oxaloacetate. Reaction R00342. No gene is listed for this step.

## Reaction sequence 62 (genes listed for only part of it)
(1) Xanthine <=> Urate. Reaction R02103 (REIFOR_02794, REIFOR_02793), as in step 7 of reaction sequence 20.
(2) Urate <=> 5-Hydroxyisourate. Reaction R02106 or R09514. No gene is listed for this step.
(3) 5-Hydroxyisourate <=> 5-Hydroxy-2-oxo-4-ureido-2,5-dihydro-1H-imidazole-5-carboxylate. 5-Hydroxyisourate + H2O <=> 5-Hydroxy-2-oxo-4-ureido-2,5-dihydro-1H-imidazole-5-carboxylate (R06601, EC 3.5.2.17). Catalysed by 5-hydroxyisourate hydrolase: REIFOR_02789.
(4) 5-Hydroxy-2-oxo-4-ureido-2,5-dihydro-1H-imidazole-5-carboxylate <=> (S)-Allantoin. 5-Hydroxy-2-oxo-4-ureido-2,5-dihydro-1H-imidazole-5-carboxylate <=> (S)-Allantoin + CO2 (R06604, EC 4.1.1.97). Catalysed by 2-oxo-4-hydroxy-4-carboxy-5-ureidoimidazoline decarboxylase: REIFOR_02790.
(5) (S)-Allantoin <=> Allantoate. (S)-Allantoin + H2O <=> Allantoate (R02425, EC 3.5.2.5). Catalysed by allantoinase: alc (REIFOR_02791).
(6) Allantoate <=> Urea. Allantoate + H2O <=> (S)-Ureidoglycolate + Urea (R02422, EC 3.5.3.4). Catalysed by allantoicase: alc (REIFOR_01339).

## Reaction sequence 63 (genes listed for only part of it)
(1) L-Glutamate <=> N-Acetyl-L-glutamate. Acetyl-CoA + L-Glutamate <=> CoA + N-Acetyl-L-glutamate (R00259, EC 2.3.1.1). Catalysed by glutamate N-acetyltransferase / amino-acid N-acetyltransferase: REIFOR_02662; amino-acid N-acetyltransferase: argA (REIFOR_02707).
(2) N-Acetyl-L-glutamate <=> N-Acetyl-L-glutamate 5-phosphate. ATP + N-Acetyl-L-glutamate <=> ADP + N-Acetyl-L-glutamate 5-phosphate (R02649, EC 2.7.2.8). Catalysed by acetylglutamate kinase: REIFOR_03235.
(3) N-Acetyl-L-glutamate 5-phosphate <=> N-Acetyl-L-glutamate 5-semialdehyde. N-Acetyl-L-glutamate 5-semialdehyde + Orthophosphate + NADP+ <=> N-Acetyl-L-glutamate 5-phosphate + NADPH + H+ (R03443, EC 1.2.1.38). Catalysed by N-acetyl-gamma-glutamyl-phosphate reductase: REIFOR_00058, argC (REIFOR_02035).
(4) N-Acetyl-L-glutamate 5-semialdehyde <=> N-Acetylornithine. Reaction R02283. No gene is listed for this step.
(5) N-Acetylornithine <=> L-Ornithine. N-Acetylornithine + L-Glutamate <=> L-Ornithine + N-Acetyl-L-glutamate (R02282, EC 2.3.1.35). Catalysed by glutamate N-acetyltransferase / amino-acid N-acetyltransferase: REIFOR_02662.

## Reaction sequence 64 (genes listed for only part of it)
(1) UMP <=> UDP. Reaction R00158. No gene is listed for this step.
(2) UDP <=> UTP. ATP + UDP <=> ADP + UTP (R00156, EC 2.7.4.6). Catalysed by nucleoside-diphosphate kinase: REIFOR_02051.
(3) UTP <=> CTP. ATP + UTP + Ammonia <=> ADP + Orthophosphate + CTP (R00571, EC 6.3.4.2). Catalysed by CTP synthase: REIFOR_00954. Alternatively: ATP + UTP + L-Glutamine + H2O <=> ADP + Orthophosphate + CTP + L-Glutamate (R00573, EC 6.3.4.2). Catalysed by CTP synthase: REIFOR_00954.
(4) CTP <=> CDP. ATP + CDP <=> ADP + CTP (R00570, EC 2.7.4.6). Catalysed by nucleoside-diphosphate kinase: REIFOR_02051.

## Reaction sequence 65
(1) Dimethylallyl diphosphate + Isopentenyl diphosphate <=> Geranyl diphosphate. Dimethylallyl diphosphate + Isopentenyl diphosphate <=> Diphosphate + Geranyl diphosphate (R01658, EC 2.5.1.1). Catalysed by geranylgeranyl diphosphate synthase, type II: ispA (REIFOR_02807).
(2) Geranyl diphosphate + Isopentenyl diphosphate <=> trans,trans-Farnesyl diphosphate. Geranyl diphosphate + Isopentenyl diphosphate <=> Diphosphate + trans,trans-Farnesyl diphosphate (R02003, EC 2.5.1.10). Catalysed by geranylgeranyl diphosphate synthase, type II: ispA.
(3) trans,trans-Farnesyl diphosphate + Isopentenyl diphosphate <=> Geranylgeranyl diphosphate. trans,trans-Farnesyl diphosphate + Isopentenyl diphosphate <=> Diphosphate + Geranylgeranyl diphosphate (R02061, EC 2.5.1.29). Catalysed by geranylgeranyl diphosphate synthase, type II: ispA.

## Reaction sequence 66 (genes listed for only part of it)
(1) L-Arginine <=> Agmatine. L-Arginine <=> Agmatine + CO2 (R00566, EC 4.1.1.19). Catalysed by arginine decarboxylase: REIFOR_00382.
(2) Agmatine <=> Putrescine. Agmatine + H2O <=> Putrescine + Urea (R01157, EC 3.5.3.11). Catalysed by agmatinase: speB (REIFOR_00604).
(3) New starting compound: S-Adenosyl-L-methionine <=> S-Adenosylmethioninamine. S-Adenosyl-L-methionine + H+ <=> S-Adenosylmethioninamine + CO2 (R00178, EC 4.1.1.50). Catalysed by S-adenosylmethionine decarboxylase: REIFOR_01943.
(4) S-Adenosylmethioninamine + Putrescine <=> Spermidine. Reaction R01920. No gene is listed for this step.

## Reaction sequence 67 (genes listed for only part of it)
(1) Tetrahydrofolate <=> 5,10-Methylenetetrahydrofolate. 5,10-Methylenetetrahydrofolate + Glycine + H2O <=> Tetrahydrofolate + L-Serine (R00945, EC 2.1.2.1). Catalysed by glycine hydroxymethyltransferase: REIFOR_00396.
(2) 5,10-Methylenetetrahydrofolate <=> 5,10-Methenyltetrahydrofolate. 5,10-Methylenetetrahydrofolate + NADP+ <=> 5,10-Methenyltetrahydrofolate + NADPH (R01220, EC 1.5.1.5). Catalysed by methylenetetrahydrofolate dehydrogenase (NADP+) / methenyltetrahydrofolate cyclohydrolase: REIFOR_01674.
(3) 5,10-Methenyltetrahydrofolate <=> 10-Formyltetrahydrofolate. 5,10-Methenyltetrahydrofolate + H2O <=> 10-Formyltetrahydrofolate + H+ (R01655, EC 3.5.4.9). Catalysed by methylenetetrahydrofolate dehydrogenase (NADP+) / methenyltetrahydrofolate cyclohydrolase: REIFOR_01674.
(4) 10-Formyltetrahydrofolate <=> Tetrahydrofolate. Reaction R00943. No gene is listed for this step.

## Reaction sequence 68
(1) Phosphoenolpyruvate <=> Oxaloacetate. Orthophosphate + Oxaloacetate <=> H2O + Phosphoenolpyruvate + CO2 (R00345, EC 4.1.1.31). Catalysed by phosphoenolpyruvate carboxylase: REIFOR_01874.
(2) Oxaloacetate <=> L-Aspartate. L-Aspartate + 2-Oxoglutarate <=> Oxaloacetate + L-Glutamate (R00355, EC 2.6.1.1). Catalysed by aspartate aminotransferase: REIFOR_02183, REIFOR_02585.
(3) L-Aspartate <=> Oxaloacetate. Reaction R00355 (REIFOR_02183, REIFOR_02585), as in step 2 of reaction sequence 68.
(4) Oxaloacetate <=> Phosphoenolpyruvate. Reaction R00341 (REIFOR_00524), as in step 1 of reaction sequence 12.

## Reaction sequence 69 (genes listed for only part of it)
(1) Sulfate <=> Adenylyl sulfate. ATP + Sulfate <=> Diphosphate + Adenylyl sulfate (R00529, EC 2.7.7.4). Catalysed by sulfate adenylyltransferase subunit 1: REIFOR_02376; sulfate adenylyltransferase subunit 2: REIFOR_02375.
(2) Adenylyl sulfate <=> 3'-Phosphoadenylyl sulfate. Reaction R00509. No gene is listed for this step.
(3) 3'-Phosphoadenylyl sulfate <=> Sulfite. Thioredoxin + 3'-Phosphoadenylyl sulfate <=> Thioredoxin disulfide + Sulfite + Adenosine 3',5'-bisphosphate (R02021, EC 1.8.4.8). Catalysed by phosphoadenosine phosphosulfate reductase: REIFOR_01701.
(4) Sulfite <=> Hydrogen sulfide. Hydrogen sulfide + 3 NADP+ + 3 H2O <=> Sulfite + 3 NADPH + 3 H+ (R00858, EC 1.8.1.2). Catalysed by sulfite reductase (NADPH) flavoprotein alpha-component: REIFOR_01781; sulfite reductase (NADPH) hemoprotein beta-component: REIFOR_01687.

## Reaction sequence 70 (genes listed for only part of it)
(1) Pyruvate <=> (R)-2-Methylmalate. Reaction R07399. No gene is listed for this step.
(2) (R)-2-Methylmalate <=> 2-Methylmaleate. (R)-2-Methylmalate <=> 2-Methylmaleate + H2O (R03896, EC 4.2.1.35). Catalysed by 3-isopropylmalate/(R)-2-methylmalate dehydratase large subunit: REIFOR_01994, REIFOR_02521; 3-isopropylmalate/(R)-2-methylmalate dehydratase small subunit: REIFOR_01993, REIFOR_02522.
(3) 2-Methylmaleate <=> D-erythro-3-Methylmalate. 2-Methylmaleate + H2O <=> D-erythro-3-Methylmalate (R03898, EC 4.2.1.35). Catalysed by 3-isopropylmalate/(R)-2-methylmalate dehydratase large subunit: REIFOR_01994, REIFOR_02521; 3-isopropylmalate/(R)-2-methylmalate dehydratase small subunit: REIFOR_01993, REIFOR_02522.
(4) D-erythro-3-Methylmalate <=> 2-Oxobutanoate. 2-Oxobutanoate + CO2 + NADH + H+ <=> D-erythro-3-Methylmalate + NAD+ (R00994, EC 1.1.1.85). Catalysed by 3-isopropylmalate dehydrogenase: REIFOR_01992.

## Reaction sequence 71 (genes listed for only part of it)
(1) L-Methionine <=> S-Adenosyl-L-methionine. Orthophosphate + Diphosphate + S-Adenosyl-L-methionine <=> ATP + L-Methionine + H2O (R00177, EC 2.5.1.6). Catalysed by S-adenosylmethionine synthetase: metK (REIFOR_00061).
(2) S-Adenosyl-L-methionine <=> S-Adenosyl-L-homocysteine. Reaction R04858. No gene is listed for this step.

This pathway is Metabolic pathways - Reinekea forsetii.
KEGG pathway rfo01100
